One subsystem of iCN718 strain model 1401639.4, a genome-scale metabolic model of Acinetobacter baumannii strain 1401639.4: 15 reactions and 37 genes.

1. Butanol synthase, EC 1.1.1, 1.1.1.-
   Butanal C4H8O + H+ + NADH ⇌ 1-Butanol + NAD+  (cytosol)
   Genes: ABAYE0043 or ABAYE0109 or ABAYE0479 or ABAYE2589 or ABAYE2845 or ABAYE3187 or ABAYE3378

2. Aminobutyraldehyde dehydrogenase, EC 1.2.1.-, 1.2.1.19, 1.2.1.3
   4-Aminobutanal + H2O + NAD+ → 4-Aminobutanoate + 2 H+ + NADH  (cytosol)
   Genes: ABAYE1028 or ABAYE1460 or ABAYE2333 or ABAYE2837

3. 4-aminobutyrate transaminase, EC 2.6.1.19
   4-Aminobutanoate + 2-Oxoglutarate ⇌ L-Glutamate + Succinic semialdehyde  (cytosol)
   Genes: ABAYE0209

4. Succinate-semialdehyde dehydrogenase (NAD), EC 1.2.1.16, 1.2.1.24
   H2O + NAD+ + Succinic semialdehyde → 2 H+ + NADH + Succinate  (cytosol)
   Genes: gabD or gabD or gabD

5. 3-oxoacid CoA-transferase (Succinyl-CoA: acetoacetate), EC 2.8.3.5
   Acetoacetate + Succinyl-CoA ⇌ Acetoacetyl-CoA + Succinate  (cytosol)
   Genes: ABAYE1913 and ABAYE1914

6. 3-hydroxyacyl-CoA dehydrogenase (acetoacetyl-CoA), EC 1.1.1.35
   Acetoacetyl-CoA + H+ + NADH ⇌ (S)-3-Hydroxybutanoyl-CoA + NAD+  (cytosol)
   Genes: ABAYE1411 or ABAYE2460 or ABAYE3470

7. 3-Hydroxybutanoyl-CoA:NADP+ oxidoreductase, EC 1.1.1.157, 1.1.1.35
   Acetoacetyl-CoA + H+ + NADPH ⇌ (S)-3-Hydroxybutanoyl-CoA + NADP+  (cytosol)
   Genes: ABAYE2306 or ABAYE2368

8. 3 hydroxyacyl CoA dehydratase  3 hydroxybutanoyl CoA
   (S)-3-Hydroxybutanoyl-CoA ⇌ (R)-3-Hydroxybutyryl-CoA  (cytosol)
   Genes: ABAYE0628 or ABAYE3470

9. Succinate-semialdehyde dehydrogenase (NADP), EC 1.2.1.16, 1.2.1.79
   H2O + NADP+ + Succinic semialdehyde → 2 H+ + NADPH + Succinate  (cytosol)
   Genes: gabD or gabD or gabD

10. 3-HYDROXYBUTYRATE-DEHYDROGENASE-RXN, EC 1.1.1.30
   (R)-3-Hydroxybutanoate + NAD+ ⇌ Acetoacetate + H+ + NADH  (cytosol)
   Genes: ABAYE1909

11. R R  butanediol dehydrogenase, EC 1.1.1.4
   R R 2 3 Butanediol C4H10O2 + NAD+ ⇌ R Acetoin C4H8O2 + H+ + NADH  (cytosol)
   Genes: ABAYE1943

12. Acetoin dehydrogenase, EC 1.1.1.303
   R Acetoin C4H8O2 + NAD+ → Diacetyl C4H6O2 + H+ + NADH  (cytosol)
   Genes: ABAYE1944

13. Acetoin dehydrogenase
   R Acetoin C4H8O2 + NADP+ → Diacetyl C4H6O2 + H+ + NADPH  (cytosol)
   Genes: ABAYE1944

14. Malate decarboxylating oxidoreductase (decarboxylating), EC 1.1.1.83
   D-Malate + NAD+ → CO2 + NADH + Pyruvate  (cytosol)
   Genes: ABAYE2964

15. HMGL_2
   Hydroxymethylglutaryl CoA C27H39N7O20P3S → Acetoacetate + Acetyl-CoA + H+  (cytosol)
   Genes: ABAYE0482 or ABAYE0915 or ABAYE2065 or ABAYE2290 or ABAYE2304 or ABAYE2311 or ABAYE2369 or ABAYE2370 or ABAYE2852 or ABAYE3186 or ABAYE3470 or ABAYE3763 or ABAYE3764

Genes: ABAYE1411, ABAYE2460, ABAYE3470, ABAYE0043, ABAYE0109, ABAYE0479, ABAYE2589, ABAYE2845, ABAYE3187, ABAYE3378, gabD, ABAYE0209, ABAYE1028, ABAYE1460, ABAYE2333, ABAYE2837, ABAYE2306, ABAYE2368, ABAYE1909, ABAYE1943, ABAYE1944, ABAYE2964, ABAYE1913, ABAYE1914, ABAYE0628, ABAYE0482, ABAYE0915, ABAYE2065, ABAYE2290, ABAYE2304, ABAYE2311, ABAYE2369, ABAYE2370, ABAYE2852, ABAYE3186, ABAYE3763, ABAYE3764

Subsystem: Butanoate metabolism